tarmod4 (hongzhonglu/AlphaGEM): Terpenoid backbone biosynthesis
Organism: Saccharomyces cerevisiae S288C
34 reactions and 15 genes.

- 4-hydroxybenzoate + nonaprenyl diphosphate → diphosphate + nonaprenyl 4-hydroxybenzoate in the cytosol. CAAX farnesyltransferase (EC 2.5.1.58), encoded by (O13782 and O94412) or (O13782 and O60052). PMID 1763050. model.S(601,221) curated (PR #222) | rxnDirection curated (PR #227)
- farnesyl diphosphate + isopentenyl diphosphate → diphosphate + geranylgeranyl diphosphate in the lp. cis-prenyltransferase step 01 (EC 2.5.1.87), encoded by O14171. PMID 12702274.
- geranylgeranyl diphosphate + isopentenyl diphosphate → diphosphate + pentaprenyl diphosphate in the lp. cis-prenyltransferase step 02 (EC 2.5.1.87), encoded by O14171. PMID 12702274.
- isopentenyl diphosphate + pentaprenyl diphosphate → diphosphate + hexaprenyl diphosphate in the lp. cis-prenyltransferase step 03 (EC 2.5.1.87), encoded by O14171. PMID 12702274.
- hexaprenyl diphosphate + isopentenyl diphosphate → diphosphate + heptaprenyl diphosphate in the lp. cis-prenyltransferase step 04 (EC 2.5.1.87), encoded by O14171. PMID 12702274.
- heptaprenyl diphosphate + isopentenyl diphosphate → diphosphate + octaprenyl diphosphate in the lp. cis-prenyltransferase step 05 (EC 2.5.1.87), encoded by O14171. PMID 12702274.
- isopentenyl diphosphate + octaprenyl diphosphate → diphosphate + nonaprenyl diphosphate in the lp. cis-prenyltransferase step 06 (EC 2.5.1.87), encoded by O14171. PMID 12702274.
- isopentenyl diphosphate + nonaprenyl diphosphate → decaprenyl diphosphate + diphosphate in the lp. cis-prenyltransferase step 07 (EC 2.5.1.87), encoded by O14171. PMID 12702274.
- decaprenyl diphosphate + isopentenyl diphosphate → diphosphate + undecaprenyl diphosphate in the lp. cis-prenyltransferase step 08 (EC 2.5.1.87), encoded by O14171. PMID 12702274.
- isopentenyl diphosphate + undecaprenyl diphosphate → diphosphate + dodecaprenyl diphosphate in the lp. cis-prenyltransferase step 09 (EC 2.5.1.87), encoded by O14171. PMID 12702274.
- dodecaprenyl diphosphate + isopentenyl diphosphate → diphosphate + tridecaprenyl diphosphate in the lp. cis-prenyltransferase step 10 (EC 2.5.1.87), encoded by O14171. PMID 12702274.
- isopentenyl diphosphate + tridecaprenyl diphosphate → diphosphate + tetradecaprenyl diphosphate in the lp. cis-prenyltransferase step 11 (EC 2.5.1.87), encoded by O14171. PMID 12702274.
- isopentenyl diphosphate + tetradecaprenyl diphosphate → diphosphate + pentadecaprenyl diphosphate in the lp. cis-prenyltransferase step 12 (EC 2.5.1.87), encoded by O14171. PMID 12702274.
- isopentenyl diphosphate + pentadecaprenyl diphosphate → diphosphate + hexadecaprenyl diphosphate in the lp. cis-prenyltransferase step 13 (EC 2.5.1.87), encoded by O14171. PMID 12702274.
- hexadecaprenyl diphosphate + isopentenyl diphosphate ⇌ diphosphate + heptadecaprenyl diphosphate in the lp. cis-prenyltransferase step 14 (EC 2.5.1.87), encoded by O14171. PMID 12702274.
- heptadecaprenyl diphosphate + isopentenyl diphosphate ⇌ diphosphate + octadecaprenyl diphosphate in the lp. cis-prenyltransferase step 15 (EC 2.5.1.87), encoded by O14171. PMID 12702274.
- isopentenyl diphosphate + octadecaprenyl diphosphate → diphosphate + nonadecaprenyl diphosphate in the lp. cis-prenyltransferase step 16 (EC 2.5.1.87), encoded by O14171. PMID 12702274.
- isopentenyl diphosphate + nonadecaprenyl diphosphate → diphosphate + icosaprenyl diphosphate in the lp. cis-prenyltransferase step 17 (EC 2.5.1.87), encoded by O14171. PMID 12702274.
- icosaprenyl diphosphate + isopentenyl diphosphate → diphosphate + henicosaprenyl diphosphate in the lp. cis-prenyltransferase step 18 (EC 2.5.1.87), encoded by O14171. PMID 12702274.
- henicosaprenyl diphosphate + isopentenyl diphosphate → diphosphate + docosaprenyl diphosphate in the lp. cis-prenyltransferase step 19 (EC 2.5.1.87), encoded by O14171. PMID 12702274.
- acetoacetyl-CoA + acetyl-CoA + H2O → 3-hydroxy-3-methylglutaryl-CoA + CoA + H+ in the cytosol. hydroxymethylglutaryl CoA synthase (EC 2.3.3.10), encoded by P54874. alternative MetaNetX ID MNXR100660 (PR #220)
- acetoacetyl-CoA + acetyl-CoA + H2O → 3-hydroxy-3-methylglutaryl-CoA + CoA + H+ in the mitochondrion. hydroxymethylglutaryl CoA synthase (EC 2.3.3.10), encoded by P54874.
- (R)-mevalonate + ATP → (R)-5-phosphomevalonic acid + ADP + H+ in the cytosol. mevalonate kinase (atp) (EC 2.7.1.36), encoded by Q09780.
- (R)-5-phosphomevalonic acid + ATP → (R)-5-diphosphomevalonic acid + ADP in the cytosol. phosphomevalonate kinase (EC 2.7.4.2), encoded by Q09780 or O43056 or O13963 or Q9UT88.
- (R)-5-diphosphomevalonic acid + ATP → ADP + CO2 + isopentenyl diphosphate + phosphate in the cytosol. mevalonate pyrophoshate decarboxylase (EC 4.1.1.33), encoded by O43056 or O13963.
- isopentenyl diphosphate + prenyl diphosphate(3-) → diphosphate + geranyl diphosphate in the cytosol. dimethylallyltranstransferase (EC 2.5.1.1, 2.5.1.10), encoded by O59703 or O14230 or O13851 or O43091.
- geranyl diphosphate + isopentenyl diphosphate → farnesyl diphosphate + diphosphate in the cytosol. geranyltranstransferase (EC 2.5.1.1, 2.5.1.10), encoded by O59703 or O14230 or O13851 or O43091.
- farnesyl diphosphate + isopentenyl diphosphate → geranylgeranyl diphosphate + diphosphate in the cytosol. farnesyltranstransferase (EC 2.5.1.-, 2.5.1.1, 2.5.1.10, 2.5.1.29), encoded by O14230 or O59703. PMID 7665600.
- isopentenyl diphosphate ⇌ prenyl diphosphate(3-) in the cytosol. isopentenyl-diphosphate D-isomerase (EC 5.3.3.2), encoded by Q10132.
- (R)-mevalonate + CTP → (R)-5-phosphomevalonic acid + CDP + H+ in the cytosol. mevalonate kinase (ctp) (EC 2.7.1.36), encoded by Q09780.
- (R)-mevalonate + GTP → (R)-5-phosphomevalonic acid + GDP + H+ in the cytosol. mevalonate kinase (gtp) (EC 2.7.1.36), encoded by Q09780.
- (R)-mevalonate + UTP → (R)-5-phosphomevalonic acid + H+ + UDP in the cytosol. mevalonate kinase (UTP) (EC 2.7.1.36), encoded by Q09780.
- isopentenyl diphosphate + pentaprenyl diphosphate → diphosphate + hexaprenyl diphosphate in the mitochondrion. trans-pentaprenyltranstransferase (EC 2.5.1.-), encoded by O14230 or O59703 or O13851 or O43091. PMID 2198286.
- S-adenosyl-L-methionine + Protein C-terminal S-farnesyl-L-cysteine ⇌ S-adenosyl-L-homocysteine + Protein C-terminal S-farnesyl-L-cysteine methyl ester in the cytosol. S-Adenosyl-L-methionine:protein-C-terminal-S-farnesyl-L-cysteine O-methyltransferase (EC 2.1.1.100), encoded by P87014. added after new annotation (PR #142)

Genes: O13782, O94412, O60052, O14171, O59703, O14230, O13851, O43091, P54874, Q10132, Q09780, O43056, O13963, Q9UT88, P87014